PHAs Metabolism in an organism or community that the file does not name
Subsystem of SRR9206140.asm1 (Gibbons-Lab/2021_microbiome_course_data), a genome-scale metabolic model of an organism or community that the file does not name. It holds 95 reactions and 3 genes.
The model file names no subsystems; reactions are grouped by the subsystem or pathway that their identifiers have in BiGG, VMH, KEGG or MetaCyc, so a group may be only a fragment of its pathway.

- (R)-3-Hydroxyoctanoyl-[acyl-carrier protein] + Coenzyme A ⇌ Acyl carrier protein + (R)-Hydroxyoctanoyl-CoA in the cytosol. 3 Hydroxyacyl ACPCoA Transacylase, no gene assigned.
- (R)-Hydroxyoctanoyl-CoA ⇌ H2O + Trans-Oct-2-enoyl-CoA in the cytosol. 3 hydroxyacyl Coa dehydratase   3R  3 hydroxyoctanoyl CoA, encoded by k141_55_27.
- (R)-Hydroxyoctanoyl-CoA + H2O → 3 hydroxyoctanoic acid + Coenzyme A + H+ in the cytosol. R hydroxy acyl CoA thioesterase  C80, no gene assigned.
- 3 hydroxyoctanoic acid + ATP + Coenzyme A → (R)-Hydroxyoctanoyl-CoA + AMP + Diphosphate in the cytosol. R 3 Hydroxyacid Acyl CoA Synthetase  C80, encoded by k141_87_5.
- 3-Oxooctanoyl-CoA + H+ + Nicotinamide adenine dinucleotide phosphate - reduced ⇌ (R)-Hydroxyoctanoyl-CoA + Nicotinamide adenine dinucleotide phosphate in the cytosol. 3R  3 Hydroxyacyl CoANADP oxidoreductase (EC 1.1.1.36), encoded by k141_56_58.
- ATP + (R)-3-Hydroxybutanoate + Coenzyme A → (R)-3-Hydroxybutyryl-CoA + AMP + Diphosphate in the cytosol. R 3 Hydroxyacid Acyl CoA Synthetase  C40, encoded by k141_87_5.
- 3-Oxodecanoyl-CoA + H+ + Nicotinamide adenine dinucleotide phosphate - reduced ⇌ (R)-Hydroxydecanoyl-CoA + Nicotinamide adenine dinucleotide phosphate in the cytosol. 3R  3 Hydroxyacyl CoANADP oxidoreductase (EC 1.1.1.36), encoded by k141_56_58.
- (R)-Hydroxydecanoyl-CoA ⇌ Trans-Dec-2-enoyl-CoA + H2O in the cytosol. 3 hydroxyacyl Coa dehydratase   3R  3 hydroxydecanoyl CoA, encoded by k141_55_27.
- (R)-Hydroxydecanoyl-CoA + H2O → 3 hydroxydecanoic acid + Coenzyme A + H+ in the cytosol. R hydroxy acyl CoA thioesterase  C100, no gene assigned.
- 3 hydroxydecanoic acid + ATP + Coenzyme A → (R)-Hydroxydecanoyl-CoA + AMP + Diphosphate in the cytosol. R 3 Hydroxyacid Acyl CoA Synthetase  C100, encoded by k141_87_5.
- 3 oxo 4Z decenoyl CoA + H+ + Nicotinamide adenine dinucleotide phosphate - reduced ⇌ 3 Hydroxy 4Z decenoyl CoA + Nicotinamide adenine dinucleotide phosphate in the cytosol. 3R  3 Hydroxyacyl CoANADP oxidoreductase, encoded by k141_56_58.
- 3 Hydroxy 4Z decenoyl CoA ⇌ 2 trans 4 cis decadienoyl CoA + H2O in the cytosol. 3 hydroxyacyl Coa dehydratase   R  3 hydroxy  4Z  decenyl CoA, encoded by k141_55_27.
- 3 Hydroxy 4Z decenoyl CoA + H2O → 3 Hydroxy 4Z decenic acid + Coenzyme A + H+ in the cytosol. R hydroxy phenyl acyl CoA thioesterase  C101, no gene assigned.
- 3 Hydroxy 4Z decenic acid + ATP + Coenzyme A → 3 Hydroxy 4Z decenoyl CoA + AMP + Diphosphate in the cytosol. R 3 Hydroxyacid Acyl CoA Synthetase  C101, encoded by k141_87_5.
- 3-Oxododecanoyl-CoA + H+ + Nicotinamide adenine dinucleotide phosphate - reduced ⇌ (R)-3-Hydroxydodecanoyl-CoA + Nicotinamide adenine dinucleotide phosphate in the cytosol. R  Hydroxyacyl CoANADP oxidoreductase, encoded by k141_56_58.
- (R)-3-Hydroxydodecanoyl-CoA ⇌ Trans-Dodec-2-enoyl-CoA + H2O in the cytosol. 3 hydroxyacyl Coa dehydratase   3R  3 hydroxydodecanoyl CoA, encoded by k141_55_27.
- (R)-3-Hydroxydodecanoyl-CoA + H2O → 3 Hydroxydodecanoic acid + Coenzyme A + H+ in the cytosol. R hydroxy acyl CoA thioesterase  C120, no gene assigned.
- 3 Hydroxydodecanoic acid + ATP + Coenzyme A → (R)-3-Hydroxydodecanoyl-CoA + AMP + Diphosphate in the cytosol. R 3 Hydroxyacid Acyl CoA Synthetase  C120, encoded by k141_87_5.
- 3 oxo 5Z dodedecenyl CoA + H+ + Nicotinamide adenine dinucleotide phosphate - reduced ⇌ (R)-Hydroxydodecanoyl-5-en-CoA + Nicotinamide adenine dinucleotide phosphate in the cytosol. R  Hydroxyacyl CoANADP oxidoreductase, encoded by k141_56_58.
- (R)-Hydroxydodecanoyl-5-en-CoA ⇌ Trans cis dodedeca 2 5 dienoyl CoA + H2O in the cytosol. 3 hydroxyacyl Coa dehydratase   3R  3 hydroxy  5Z  dodedecenyl CoA, encoded by k141_55_27.
- (R)-Hydroxydodecanoyl-5-en-CoA + H2O → 3 Hydroxydodecanoic 5 en acid + Coenzyme A + H+ in the cytosol. R hydroxy acyl CoA thioesterase  C121, no gene assigned.
- 3 Hydroxydodecanoic 5 en acid + ATP + Coenzyme A → (R)-Hydroxydodecanoyl-5-en-CoA + AMP + Diphosphate in the cytosol. R 3 Hydroxyacid Acyl CoA Synthetase  C121, encoded by k141_87_5.
- 3 oxo 6Z dodedecenyl CoA + H+ + Nicotinamide adenine dinucleotide phosphate - reduced ⇌ 3 hydroxy 6Z dodedecenyl CoA + Nicotinamide adenine dinucleotide phosphate in the cytosol. R  Hydroxyacyl CoANADP oxidoreductase, encoded by k141_56_58.
- 3 hydroxy 6Z dodedecenyl CoA ⇌ Trans cis dodedec 2 6 dienoyl CoA + H2O in the cytosol. 3 hydroxyacyl Coa dehydratase   R  3 hydroxy  6Z  dodedecenyl CoA, encoded by k141_55_27.
- 3 hydroxy 6Z dodedecenyl CoA + H2O → 3 Hydroxydodecanoic 6 en acid + Coenzyme A + H+ in the cytosol. R hydroxy acyl CoA thioesterase  C121d6, no gene assigned.
- 3 Hydroxydodecanoic 6 en acid + ATP + Coenzyme A → 3 hydroxy 6Z dodedecenyl CoA + AMP + Diphosphate in the cytosol. R 3 Hydroxyacid Acyl CoA Synthetase  C121d6, encoded by k141_87_5.
- 3-Oxotetradecanoyl-CoA + H+ + Nicotinamide adenine dinucleotide phosphate - reduced ⇌ (R)-3-hydroxytetradecanoyl-coa + Nicotinamide adenine dinucleotide phosphate in the cytosol. 3R  3 Hydroxyacyl CoANADP oxidoreductase (EC 1.1.1.36), encoded by k141_56_58.
- (R)-3-hydroxytetradecanoyl-coa ⇌ H2O + Trans-Tetradec-2-enoyl-CoA in the cytosol. 3 hydroxyacyl Coa dehydratase   3R  3 hydroxytetradecanoyl CoA, encoded by k141_55_27.
- (R)-3-hydroxytetradecanoyl-coa + H2O → 3 Hydroxytetradecanoic acid + Coenzyme A + H+ in the cytosol. R hydroxy acyl CoA thioesterase  C140, no gene assigned.
- 3 Hydroxytetradecanoic acid + ATP + Coenzyme A → (R)-3-hydroxytetradecanoyl-coa + AMP + Diphosphate in the cytosol. R 3 Hydroxyacid Acyl CoA Synthetase  C140, encoded by k141_87_5.
- 3 oxo 5Z tetradecenyl CoA + H+ + Nicotinamide adenine dinucleotide phosphate - reduced ⇌ 3 hydroxy 5Z tetradecenyl CoA + Nicotinamide adenine dinucleotide phosphate in the cytosol. R  Hydroxyacyl CoANADP oxidoreductase, encoded by k141_56_58.
- 3 hydroxy 5Z tetradecenyl CoA ⇌ H2O + Trans cis tetradeca 2 5 dienoyl CoA in the cytosol. 3 hydroxyacyl Coa dehydratase   3R  3 hydroxy  5Z  tetradecenyl CoA, encoded by k141_55_27.
- 3 hydroxy 5Z tetradecenyl CoA + H2O → 3 hydroxy 5Z tetradecenic acid + Coenzyme A + H+ in the cytosol. R hydroxy acyl CoA thioesterase  C141, no gene assigned.
- 3 hydroxy 5Z tetradecenic acid + ATP + Coenzyme A → 3 hydroxy 5Z tetradecenyl CoA + AMP + Diphosphate in the cytosol. R 3 Hydroxyacid Acyl CoA Synthetase  C141, encoded by k141_87_5.
- 3 oxo 7Z tetradecenyl CoA + H+ + Nicotinamide adenine dinucleotide phosphate - reduced ⇌ (R)-3-hydroxy-cis-myristol-7-eoyl-CoA + Nicotinamide adenine dinucleotide phosphate in the cytosol. R  Hydroxyacyl CoANADP oxidoreductase, encoded by k141_56_58.
- (R)-3-hydroxy-cis-myristol-7-eoyl-CoA ⇌ H2O + Trans cis tetradeca 2 7 dienoyl CoA in the cytosol. 3 hydroxyacyl Coa dehydratase   3R  3 hydroxy  7Z  tetradecenyl CoA, encoded by k141_55_27.
- (R)-3-hydroxy-cis-myristol-7-eoyl-CoA + H2O → 3 hydroxy cis myristol 7 en + Coenzyme A + H+ in the cytosol. R hydroxy acyl CoA thioesterase  C141, no gene assigned.
- 3 hydroxy cis myristol 7 en + ATP + Coenzyme A → (R)-3-hydroxy-cis-myristol-7-eoyl-CoA + AMP + Diphosphate in the cytosol. R 3 Hydroxyacid Acyl CoA Synthetase  C141, encoded by k141_87_5.
- 3 oxo 5Z 8Z tetradec dienyl CoA + H+ + Nicotinamide adenine dinucleotide phosphate - reduced ⇌ 3 hydroxy 5Z 8Z tetradecedienyl CoA + Nicotinamide adenine dinucleotide phosphate in the cytosol. R  Hydroxyacyl CoANADP oxidoreductase, encoded by k141_56_58.
- 3 hydroxy 5Z 8Z tetradecedienyl CoA ⇌ H2O + Trans cis cis tetradec 2 5 8 trienoyl CoA in the cytosol. 3 hydroxyacyl Coa dehydratase   3R  3 hydroxy 5Z 8Z  tetradecedienyl CoA, encoded by k141_55_27.
- 3 hydroxy 5Z 8Z tetradecedienyl CoA + H2O → 3 hydroxy 5Z 8Z tetradecedienic acid + Coenzyme A + H+ in the cytosol. R hydroxy acyl CoA thioesterase  C142, no gene assigned.
- 3 hydroxy 5Z 8Z tetradecedienic acid + ATP + Coenzyme A → 3 hydroxy 5Z 8Z tetradecedienyl CoA + AMP + Diphosphate in the cytosol. R 3 Hydroxyacid Acyl CoA Synthetase  C142, encoded by k141_87_5.
- 3-Oxohexanoyl-CoA + H+ + Nicotinamide adenine dinucleotide phosphate - reduced ⇌ (R)-Hydroxyhexanoyl-CoA + Nicotinamide adenine dinucleotide phosphate in the cytosol. 3R  3 Hydroxyacyl CoANADP oxidoreductase (EC 1.1.1.36), encoded by k141_56_58.
- (R)-Hydroxyhexanoyl-CoA ⇌ H2O + Trans-Hex-2-enoyl-CoA in the cytosol. 3 hydroxyacyl Coa dehydratase   3R  3 hydroxyhexanoyl CoA, encoded by k141_55_27.
- (R)-Hydroxyhexanoyl-CoA + H2O → 3 hydroxyhexanoic acid + Coenzyme A + H+ in the cytosol. R hydroxy acyl CoA thioesterase  C60, no gene assigned.
- 3 hydroxyhexanoic acid + ATP + Coenzyme A → (R)-Hydroxyhexanoyl-CoA + AMP + Diphosphate in the cytosol. R 3 Hydroxyacid Acyl CoA Synthetase  C60, encoded by k141_87_5.
- 3 oxoheptanoyl CoA + H+ + Nicotinamide adenine dinucleotide phosphate - reduced ⇌ 3 Hydroxyheptanoyl CoA + Nicotinamide adenine dinucleotide phosphate in the cytosol. 3R  3 Hydroxyacyl CoANADP oxidoreductase, encoded by k141_56_58.
- 3 Hydroxyheptanoyl CoA ⇌ H2O + Hep 2 enoyl CoA in the cytosol. 3 hydroxyacyl Coa dehydratase   3R  3 hydroxyheptanoyl CoA, encoded by k141_55_27.
- 3 Hydroxyheptanoyl CoA + H2O → 3 hydroxyheptanoic acid + Coenzyme A + H+ in the cytosol. R hydroxy acyl CoA thioesterase  C70, no gene assigned.
- 3 hydroxyheptanoic acid + ATP + Coenzyme A → 3 Hydroxyheptanoyl CoA + AMP + Diphosphate in the cytosol. R 3 Hydroxyacid Acyl CoA Synthetase  C70, encoded by k141_87_5.
- 3 Oxononanoyl CoA + H+ + Nicotinamide adenine dinucleotide phosphate - reduced ⇌ 3 Hydroxynonanoyl CoA + Nicotinamide adenine dinucleotide phosphate in the cytosol. 3R  3 Hydroxyacyl CoANADP oxidoreductase, encoded by k141_56_58.
- 3 Hydroxynonanoyl CoA ⇌ H2O + Nona 2 enoyl CoA in the cytosol. 3 hydroxyacyl Coa dehydratase   3R  3 hydroxynonanoyl CoA, encoded by k141_55_27.
- 3 Hydroxynonanoyl CoA + H2O → 3 hydroxynonanoic acid + Coenzyme A + H+ in the cytosol. R hydroxy acyl CoA thioesterase  C90, no gene assigned.
- 3 hydroxynonanoic acid + ATP + Coenzyme A → 3 Hydroxynonanoyl CoA + AMP + Diphosphate in the cytosol. R 3 Hydroxyacid Acyl CoA Synthetase  C90, encoded by k141_87_5.
- 3 Oxophenyldecanoyl CoA + H+ + Nicotinamide adenine dinucleotide phosphate - reduced ⇌ 3 Hydroxyphenyldecanoyl CoA + Nicotinamide adenine dinucleotide phosphate in the cytosol. R  Hydroxyacyl CoANADP oxidoreductase, encoded by k141_56_58.
- 3 Hydroxyphenyldecanoyl CoA ⇌ H2O + Phenyl deca 2 enoyl CoA in the cytosol. 3 hydroxyacyl Coa dehydratase   3R  3 hydroxyphenyldecanoyl CoA, encoded by k141_55_27.
- 3 Hydroxyphenyldecanoyl CoA + H2O → 3 Hydroxy 10 phenyldecanoic acid + Coenzyme A + H+ in the cytosol. R hydroxy phenyl acyl CoA thioesterase  Phenyl C100, no gene assigned.
- 3 Hydroxy 10 phenyldecanoic acid + ATP + Coenzyme A → 3 Hydroxyphenyldecanoyl CoA + AMP + Diphosphate in the cytosol. R 3 Hydroxyacid Acyl CoA Synthetase  Phenyl C100, encoded by k141_87_5.
- 3 Oxophenylbutanoyl CoA + H+ + Nicotinamide adenine dinucleotide phosphate - reduced ⇌ 3 Hydroxyphenylbutanoyl CoA + Nicotinamide adenine dinucleotide phosphate in the cytosol. R  Hydroxyacyl CoANADP oxidoreductase, encoded by k141_56_58.
- 3 Hydroxyphenylbutanoyl CoA ⇌ H2O + 4 Phenyl but 2 enoyl CoA in the cytosol. 3 hydroxyacyl Coa dehydratase   3R  3 hydroxyphenylbutanoyl CoA, encoded by k141_55_27.
- 3 Hydroxyphenylbutanoyl CoA + H2O → 3 Hydroxyphenylbutanoic acid + Coenzyme A + H+ in the cytosol. R hydroxy phenyl acyl CoA thioesterase  Phenyl C40, no gene assigned.
- 3 Hydroxyphenylbutanoic acid + ATP + Coenzyme A → 3 Hydroxyphenylbutanoyl CoA + AMP + Diphosphate in the cytosol. R 3 Hydroxyacid Acyl CoA Synthetase  Phenyl C40, encoded by k141_87_5.
- 3 Oxophenylpentanoyl CoA + H+ + Nicotinamide adenine dinucleotide phosphate - reduced ⇌ 3 Hydroxyphenylpentanoyl CoA + Nicotinamide adenine dinucleotide phosphate in the cytosol. R  Hydroxyacyl CoANADP oxidoreductase, encoded by k141_56_58.
- 3 Hydroxyphenylpentanoyl CoA ⇌ H2O + Phenyl pent 2 enoyl CoA in the cytosol. 3 hydroxyacyl Coa dehydratase   3R  3 hydroxyphenylpentanoyl CoA, encoded by k141_55_27.
- 3 Hydroxyphenylpentanoyl CoA + H2O → 3 Hydroxy 5 phenylpentanoic acic + Coenzyme A + H+ in the cytosol. R hydroxy phenyl acyl CoA thioesterase  Phenyl C50, no gene assigned.
- 3 Hydroxy 5 phenylpentanoic acic + ATP + Coenzyme A → 3 Hydroxyphenylpentanoyl CoA + AMP + Diphosphate in the cytosol. R 3 Hydroxyacid Acyl CoA Synthetase  Phenyl C50, encoded by k141_87_5.
- 3 Oxophenylhexanoyl CoA + H+ + Nicotinamide adenine dinucleotide phosphate - reduced ⇌ 3 Hydroxyphenylhexanoyl CoA + Nicotinamide adenine dinucleotide phosphate in the cytosol. R  Hydroxyacyl CoANADP oxidoreductase, encoded by k141_56_58.
- 3 Hydroxyphenylhexanoyl CoA ⇌ H2O + Phenyl hexa 2 enoyl CoA in the cytosol. 3 hydroxyacyl Coa dehydratase   3R  3 hydroxyphenylhexanoyl CoA, encoded by k141_55_27.
- 3 Hydroxyphenylhexanoyl CoA + H2O → 3 Hydroxy 6 phenylhexanoic acid + Coenzyme A + H+ in the cytosol. R hydroxy phenyl acyl CoA thioesterase  Phenyl C60, no gene assigned.
- 3 Hydroxy 6 phenylhexanoic acid + ATP + Coenzyme A → 3 Hydroxyphenylhexanoyl CoA + AMP + Diphosphate in the cytosol. R 3 Hydroxyacid Acyl CoA Synthetase  Phenyl C60, encoded by k141_87_5.
- 3 Oxophenylheptanoyl CoA + H+ + Nicotinamide adenine dinucleotide phosphate - reduced ⇌ 3 Hydroxyphenylheptanoyl CoA + Nicotinamide adenine dinucleotide phosphate in the cytosol. R  Hydroxyacyl CoANADP oxidoreductase, encoded by k141_56_58.
- 3 Hydroxyphenylheptanoyl CoA ⇌ H2O + Phenyl hepta 2 enoyl CoA in the cytosol. 3 hydroxyacyl Coa dehydratase   3R  3 hydroxyphenylheptanoyl CoA, encoded by k141_55_27.
- 3 Hydroxyphenylheptanoyl CoA + H2O → 3 Hydroxy 7 phenylheptanoic acid + Coenzyme A + H+ in the cytosol. R hydroxy phenyl acyl CoA thioesterase  Phenyl C70, no gene assigned.
- 3 Hydroxy 7 phenylheptanoic acid + ATP + Coenzyme A → 3 Hydroxyphenylheptanoyl CoA + AMP + Diphosphate in the cytosol. R 3 Hydroxyacid Acyl CoA Synthetase  Phenyl C70, encoded by k141_87_5.
- 3 Oxophenyloctanoyl CoA + H+ + Nicotinamide adenine dinucleotide phosphate - reduced ⇌ 3 Hydroxyphenyloctanoyl CoA + Nicotinamide adenine dinucleotide phosphate in the cytosol. R  Hydroxyacyl CoANADP oxidoreductase, encoded by k141_56_58.
- 3 Hydroxyphenyloctanoyl CoA ⇌ H2O + Phenyl octa 2 enoyl CoA in the cytosol. 3 hydroxyacyl Coa dehydratase   3R  3 hydroxyphenyloctanoyl CoA, encoded by k141_55_27.
- 3 Hydroxyphenyloctanoyl CoA + H2O → 3 Hydroxy 8 phenyloctanoic acid + Coenzyme A + H+ in the cytosol. R hydroxy phenyl acyl CoA thioesterase  Phenyl C80, no gene assigned.
- 3 Hydroxy 8 phenyloctanoic acid + ATP + Coenzyme A → 3 Hydroxyphenyloctanoyl CoA + AMP + Diphosphate in the cytosol. R 3 Hydroxyacid Acyl CoA Synthetase  Phenyl C80, encoded by k141_87_5.
- 3 Oxophenylnonanoyl CoA + H+ + Nicotinamide adenine dinucleotide phosphate - reduced ⇌ 3 Hydroxyphenylnonanoyl CoA + Nicotinamide adenine dinucleotide phosphate in the cytosol. R  Hydroxyacyl CoANADP oxidoreductase, encoded by k141_56_58.
- 3 Hydroxyphenylnonanoyl CoA ⇌ H2O + Phenyl nona 2 enoyl CoA in the cytosol. 3 hydroxyacyl Coa dehydratase   3R  3 hydroxyphenylnonanoyl CoA, encoded by k141_55_27.
- 3 Hydroxyphenylnonanoyl CoA + H2O → 3 Hydroxy 9 phenylnonanoic acid + Coenzyme A + H+ in the cytosol. R hydroxy phenyl acyl CoA thioesterase  Phenyl C90, no gene assigned.
- 3 Hydroxy 9 phenylnonanoic acid + ATP + Coenzyme A → 3 Hydroxyphenylnonanoyl CoA + AMP + Diphosphate in the cytosol. R 3 Hydroxyacid Acyl CoA Synthetase  Phenyl C90, encoded by k141_87_5.
- 3 Oxo 6 acetylthiohexanoyl CoA + H+ + Nicotinamide adenine dinucleotide phosphate - reduced ⇌ 3 Hydroxy 6 acetylthiohexanoyl CoA + Nicotinamide adenine dinucleotide phosphate in the cytosol. R  Hydroxyacyl CoANADP oxidoreductase, encoded by k141_56_58.
- 3 Hydroxy 6 acetylthiohexanoyl CoA ⇌ 6 acetylthiohex 2 enoyl CoA + H2O in the cytosol. 3 hydroxyacyl Coa dehydratase   3R  3 hydroxy 6 acetylthiohexanoyl CoA, encoded by k141_55_27.
- 3 Hydroxy 6 acetylthiohexanoyl CoA + H2O → 3 Hydroxy 6acetylthiohexanoic acid + Coenzyme A + H+ in the cytosol. R hydroxy acetylthio acyl CoA thioesterase  Acetylthio C60, no gene assigned.
- 3 Hydroxy 6acetylthiohexanoic acid + ATP + Coenzyme A → 3 Hydroxy 6 acetylthiohexanoyl CoA + AMP + Diphosphate in the cytosol. R 3 Hydroxyacid Acyl CoA Synthetase  Acetylthio C60, encoded by k141_87_5.
- 3 Hydroxyhexadecanoic acid + ATP + Coenzyme A → 3 Hydroxyhexadecanoyl CoA + AMP + Diphosphate in the cytosol. R 3 Hydroxyacid Acyl CoA Synthetase  C160, encoded by k141_87_5.
- 3 Hydroxyhexadecanoyl CoA ⇌ H2O + Trans-Hexadec-2-enoyl-CoA in the cytosol. 3 hydroxyacyl Coa dehydratase   3R  3 hydroxyhexadecanoyl CoA, encoded by k141_55_27.
- 3 Hydroxyhexadecanoyl CoA + H2O → 3 Hydroxyhexadecanoic acid + Coenzyme A + H+ in the cytosol. R hydroxy acyl CoA thioesterase  C160, no gene assigned.
- 3 Hydroxypentanoic acid + ATP + Coenzyme A → 3 Hydroxpypentoyl CoA + AMP + Diphosphate in the cytosol. R 3 Hydroxyacid Acyl CoA Synthetase  C50, encoded by k141_87_5.
- 3 Hydroxpypentoyl CoA ⇌ H2O + Pent-2-enoyl-CoA in the cytosol. 3 hydroxyacyl Coa dehydratase   3R  3 hydroxypentanoyl CoA, encoded by k141_55_27.
- 3 Hydroxpypentoyl CoA + H2O → 3 Hydroxypentanoic acid + Coenzyme A + H+ in the cytosol. R hydroxy acyl CoA thioesterase  C50, no gene assigned.
- 3 Hydroxy 4 acetylthiobutanoic acid + ATP + Coenzyme A → 3 Hydroxy 4 acetylthiobutanyl CoA + AMP + Diphosphate in the cytosol. R 3 Hydroxyacid Acyl CoA Synthetase  Acetylthio C40, encoded by k141_87_5.
- 3 Hydroxy 4 acetylthiobutanyl CoA ⇌ 4 acetylthiobut 2 enoyl CoA + H2O in the cytosol. 3 hydroxyacyl Coa dehydratase   3R  3 hydroxy 4 acetylthiobutanoyl CoA, encoded by k141_55_27.
- 3 Hydroxy 4 acetylthiobutanyl CoA + H2O → 3 Hydroxy 4 acetylthiobutanoic acid + Coenzyme A + H+ in the cytosol. R hydroxy acetylthio acyl CoA thioesterase  Acetylthio C40, no gene assigned.